Path2Models BMID000000140275: C5-Branched dibasic acid metabolism
Organism: Thiobacillus denitrificans (strain ATCC 25259)
5 reactions and 13 genes.
The model assigns no subsystems; reactions are grouped by the KEGG pathway of their KEGG reaction, so a group may be only a fragment of its pathway. Arrows are two-way because the pipeline did not curate directions.

reaction | equation | compartment | EC | gene rule | PMID
R03898 | H2O + citraconate(2-) ⇌ D-erythro-3-methylmalate(2-) | intracellular | 4.2.1.35 | Tbd_1921 or Tbd_1922 | -
(2R,3S)-3-methylmalate:NAD+ oxidoreductase | NADH(2-) + CO(2) + 2-oxobutanoate ⇌ D-erythro-3-methylmalate(2-) + NAD(+) | intracellular | 1.1.1.85, 1.1.1.n5 | Tbd_1920 | -
(R)-2-Methylmalate hydro-lyase | H2O + citraconate(2-) ⇌ D-citramalate(2-) | intracellular | 4.2.1.35 | Tbd_1921 or Tbd_1922 | -
pyruvate:pyruvate acetaldehydetransferase (decarboxylating) | H(+) + 2 pyruvate ⇌ CO(2) + 2-acetyllactate | intracellular | 2.2.1.6, 4.1.3.18 | Tbd_0662 or Tbd_1876 or Tbd_1990 or Tbd_1991 or MetaCyc_GHWG_1919_MONOMER or MetaCyc_GHWG_677_MONOMER or MetaCyc_GHWG_2033_MONOMER or MetaCyc_GHWG_2034_MONOMER | -
Itaconate:CoA ligase (ADP-forming) | CoA + itaconate(2-) + ATP ⇌ itaconyl-CoA(5-) + ADP + phosphate | intracellular | 6.2.1.5 | Tbd_0805 or Tbd_0806 | -